Histidine metabolism in Bacillus subtilis subsp. subtilis str. 168
Subsystem of Bacillus_subtilis_subsp._subtilis_str._168_SEED_model (yw595/SEED), a genome-scale metabolic model of Bacillus subtilis subsp. subtilis str. 168. It holds 14 reactions and 13 genes.
The model file names no subsystems; reactions are grouped by the subsystem or pathway that their identifiers have in BiGG, VMH, KEGG or MetaCyc, so a group may be only a fragment of its pathway.

reaction | equation | compartment | EC | gene rule | PMID
4-imidazolone-5-propanoate amidohydrolase | H2O + 4-Imidazolone-5-propanoate → N-Formimino-L-glutamate | cytosol | 3.5.2.7 | peg.3942 | -
1-(5-Phospho-D-ribosyl)-ATP:pyrophosphate phosphoribosyl-transferase | ATP + PRPP → PPi + Phosphoribosyl-ATP | cytosol | 2.4.2.17 | peg.3498 | -
Phosphoribosyl-ATP pyrophosphohydrolase | H2O + Phosphoribosyl-ATP → PPi + Phosphoribosyl-AMP | cytosol | 3.6.1.31 | peg.3492 | -
1-(5-phospho-D-ribosyl)-AMP 1,6-hydrolase | H2O + Phosphoribosyl-AMP ⇌ phosphoribosylformiminoaicar-phosphate | cytosol | 3.5.4.19 | peg.3492 | -
N-(5'-Phospho-D-ribosylformimino)-5-amino-1- | phosphoribosylformiminoaicar-phosphate ⇌ phosphoribulosylformimino-AICAR-phosphate | cytosol | 5.3.1.16 | peg.3494 | -
Imidazole-glycerol-3-phosphate synthase | L-Glutamine + phosphoribulosylformimino-AICAR-phosphate → L-Glutamate + H+ + D-erythro-imidazol-glycerol-phosphate + AICAR | cytosol | 2.4.2.-, 4.1.3.-, 4.3.2.10 | peg.3495 and peg.3493 | -
5-Amino-2-oxopentanoate:2-oxoglutarate aminotransferase | 2-Oxoglutarate + L-histidinol-phosphate ⇌ L-Glutamate + imidazole acetol-phosphate | cytosol | 2.6.1.9 | aroJ | -
N-Formimino-L-glutamate formiminohydrolase | L-Glutamate + Formamide → H2O + N-Formimino-L-glutamate | cytosol | 3.5.3.8 | peg.3943 | -
D-erythro-1-(Imidazol-4-yl)glycerol 3-phosphate hydro-lyase | D-erythro-imidazol-glycerol-phosphate → H2O + imidazole acetol-phosphate | cytosol | 4.2.1.19 | peg.3496 | -
L-Histidinol-phosphate phosphohydrolase | H2O + L-histidinol-phosphate → Phosphate + H+ + L-Histidinol | cytosol | 3.1.3.15 | hisJ | -
L-Histidinol:NAD+ oxidoreductase | NAD + L-Histidinol ⇌ NADH + H+ + L-Histidinal | cytosol | 1.1.1.23 | peg.3497 | -
L-Histidinal:NAD+ oxidoreductase | H2O + NAD + L-Histidinal ⇌ NADH + 2 H+ + L-Histidine | cytosol | 1.1.1.23 | peg.3497 | -
L-Histidine ammonia-lyase | L-Histidine → NH3 + Urocanate | cytosol | 4.3.1.3 | peg.3940 | -
4,5-Dihydro-4-oxo-5-imidazolepropanoate hydro-lyase | 4-Imidazolone-5-propanoate ⇌ H2O + Urocanate | cytosol | 4.2.1.49 | peg.3941 | -

Genes: peg.3942, peg.3498, peg.3496, aroJ, peg.3497, peg.3940, hisJ, peg.3943, peg.3492, peg.3494, peg.3495, peg.3493, peg.3941